Transport, mitochondria in Chlamydomonas reinhardtii
Subsystem of Chang2011_MetabolicNetworkReconstruction_ChlamydomonasReinhardtii (WiFuchs/cvmax), a genome-scale metabolic model of Chlamydomonas reinhardtii. It holds 113 reactions and 60 genes.

reaction | equation | compartment | EC | gene rule | PMID
1ACPCtm: 1-Aminocyclopropane-1-carboxylate transport, mitochondria | 1-Aminocyclopropane-1-carboxylate [cytosol] ⇌ 1-Aminocyclopropane-1-carboxylate [mitochondria] | several | - | - | -
23DHMBtm: 2,3-Dihydroxy-3-methylbutanoate transport, mitochondria | (R)-2,3-Dihydroxy-3-methylbutanoate [cytosol] ⇌ (R)-2,3-Dihydroxy-3-methylbutanoate [mitochondria] | several | - | - | -
2DHPtm: 2-Dehydropantoate transport, mitochondria | 2-Dehydropantoate [cytosol] ⇌ 2-Dehydropantoate [mitochondria] | several | - | - | -
2PGtm: glycerate transport, mitochondria | D-Glycerate 2-phosphate [cytosol] ⇌ D-Glycerate 2-phosphate [mitochondria] | several | - | - | -
34HPPt2m: 3-(4-hydroxyphenyl)pyruvate mitochondrial transport via proton symport | 3-(4-Hydroxyphenyl)pyruvate [cytosol] + H+ [cytosol] ⇌ 3-(4-Hydroxyphenyl)pyruvate [mitochondria] + H+ [mitochondria] | several | - | - | -
3MOPtm: 3-Methyl-2-oxopentanoate transport, diffusion, mitochondria | (S)-3-Methyl-2-oxopentanoate [cytosol] ⇌ (S)-3-Methyl-2-oxopentanoate [mitochondria] | several | - | - | -
4ABUTtm: 4-aminobutanoate transport via diffusion, mitochondria | 4-Aminobutanoate [cytosol] ⇌ 4-Aminobutanoate [mitochondria] | several | - | - | -
4ABUTtmi: Gamma-aminobutyric acid permease, mitochondrial | 4-Aminobutanoate [cytosol] + H+ [cytosol] → 4-Aminobutanoate [mitochondria] + H+ [mitochondria] | several | - | CRv4_Au5.s4.g11803.t1 | -
4MOPtm: 4-Methyl-2-oxopentanoate transport via diffusion, mitochondria | 4-Methyl-2-oxopentanoate [cytosol] ⇌ 4-Methyl-2-oxopentanoate [mitochondria] | several | - | - | -
5FTHFtm: 5-Formyltetrahydrofolate uptake carrier, mitochondria | 5-Formyltetrahydrofolate [cytosol] + H+ [cytosol] ⇌ 5-Formyltetrahydrofolate [mitochondria] + H+ [mitochondria] | several | - | CRv4_Au5.s1.g1126.t1 | -
5MTAtm: 5-Methylthioadenosine transport via diffusion, mitochondria | 5-Methylthioadenosine [cytosol] ⇌ 5-Methylthioadenosine [mitochondria] | several | - | - | -
ACACtm: Acetoacetate transport via diffusion, mitochondria | Acetoacetate [cytosol] ⇌ Acetoacetate [mitochondria] | several | - | - | -
ACCOAtm: Acetyl-CoA:CoA antiporter, mitochondrial | Acetyl-CoA [cytosol] + Coenzyme A [mitochondria] ⇌ Acetyl-CoA [mitochondria] + Coenzyme A [cytosol] | several | - | CRv4_Au5.s7.g14228.t1 | -
ACSERtmi: efflux pump for O-acetylserine, mitochondria | O-Acetyl-L-serine [mitochondria] → O-Acetyl-L-serine [cytosol] | several | - | CRv4_Au5.s12.g3233.t1 | -
ACtm: acetate transport, mitochondrial | Acetate [cytosol] ⇌ Acetate [mitochondria] | several | - | - | -
ADNtm: Equilibrative nucleoside transporter, mitochondrial | Adenosine [cytosol] ⇌ Adenosine [mitochondria] | several | - | CRv4_Au5.s1.g2400.t1 | -
ALABtm: beta-alanine transport, mitochondria | beta-Alanine [cytosol] ⇌ beta-Alanine [mitochondria] | several | - | - | -
ALANA1tm: Neutral amino acid transporter (ala-L), mitochondrial | L-Alanine [cytosol] + Sodium [cytosol] ⇌ L-Alanine [mitochondria] + Sodium [mitochondria] | several | - | CRv4_Au5.s2.g9042.t1 | -
ALAtm: Amino acid transporter (ala-L), mitochondrial | L-Alanine [cytosol] + H+ [cytosol] ⇌ L-Alanine [mitochondria] + H+ [mitochondria] | several | - | CRv4_Au5.s1.g1788.t1 or CRv4_Au5.s7.g14019.t1 | -
ALLTNtm: Allantoin permease, mitochondrial | Allantoin [cytosol] + H+ [cytosol] ⇌ Allantoin [mitochondria] + 2 H+ [mitochondria] | several | - | CRv4_Au5.s2.g9288.t1 | -
ALLTTtm: allantoate transport via diffusion, mitochondria | Allantoate [cytosol] ⇌ Allantoate [mitochondria] | several | - | - | -
AMETAMtm: S-Adenosylmethioninamine transport via diffusion, mitochondria | S-Adenosylmethioninamine [cytosol] ⇌ S-Adenosylmethioninamine [mitochondria] | several | - | - | -
AMETt2m: S-Adenosyl-L-methionine reversible transport, mitochondrial | S-Adenosyl-L-homocysteine [cytosol] + S-Adenosyl-L-methionine [mitochondria] ⇌ S-Adenosyl-L-homocysteine [mitochondria] + S-Adenosyl-L-methionine [cytosol] | several | - | CRv4_Au5.s6.g13125.t1 | -
ASNNA1tm: Asparagine/Na+ symporter, mitochondrial | L-Asparagine [cytosol] + Sodium [cytosol] ⇌ L-Asparagine [mitochondria] + H+ [mitochondria] + Sodium [mitochondria] | several | - | CRv4_Au5.s2.g9042.t1 | -
ASNtm: Asparagine/H+ symporter, mitochondrial | L-Asparagine [cytosol] + H+ [cytosol] ⇌ L-Asparagine [mitochondria] + 2 H+ [mitochondria] | several | - | CRv4_Au5.s13.g4507.t1 | -
ASPNA1tm: Aspartate:Na+ symporter, mitochondrial | L-Aspartate [cytosol] + Sodium [cytosol] ⇌ L-Aspartate [mitochondria] + Sodium [mitochondria] | several | - | CRv4_Au5.s10.g767.t1 | -
ASPtm: Amino acid transporter (asp-L), mitochondrial | L-Aspartate [cytosol] + H+ [cytosol] ⇌ L-Aspartate [mitochondria] + H+ [mitochondria] | several | - | CRv4_Au5.s6.g12686.t1 | -
ATP(3h)tm: ADP/ATP transporter, mitochondrial | ADP [mitochondria] + ATP [cytosol] + 3 H+ [mitochondria] → ADP [cytosol] + ATP [mitochondria] + 3 H+ [cytosol] | several | - | CRv4_Au5.s6.g13541.t1 or CRv4_Au5.s9.g15209.t1 or CRv4_Au5.s9.g15368.t1 | -
CITRLtm: citrulline transport via diffusion, mitochondria | L-Citrulline [cytosol] ⇌ L-Citrulline [mitochondria] | several | - | - | -
CO2tm: CO2 transport, mitochondrial | CO2 [cytosol] ⇌ CO2 [mitochondria] | several | - | - | -
COAtm: CoA transporter | Coenzyme A [cytosol] ⇌ Coenzyme A [mitochondria] | several | - | - | -
DATPtm: Deoxynucleotide carrier (datp), mitochondrial | dADP [cytosol] + dATP [mitochondria] ⇌ dADP [mitochondria] + dATP [cytosol] | several | - | CRv4_Au5.s19.g8092.t1 | -
DCTPtm: Deoxynucleotide carrier (dctp), mitochondrial | dCDP [cytosol] + dCTP [mitochondria] ⇌ dCDP [mitochondria] + dCTP [cytosol] | several | - | CRv4_Au5.s19.g8092.t1 | -
DGTPtm: Deoxynucleotide carrier (dgtp), mitochondrial | dGDP [cytosol] + dGTP [mitochondria] ⇌ dGDP [mitochondria] + dGTP [cytosol] + H+ [mitochondria] | several | - | CRv4_Au5.s19.g8092.t1 | -
DHORStm: (S)-Dihydroorotate transport via diffusion, mitochondria | (S)-Dihydroorotate [cytosol] ⇌ (S)-Dihydroorotate [mitochondria] + H+ [mitochondria] | several | - | - | -
D-LACtm: D-lactate transport, mitochondrial | H+ [cytosol] + D-Lactate [cytosol] ⇌ H+ [mitochondria] + D-Lactate [mitochondria] | several | - | - | -
DTTPtm: Deoxynucleotide carrier (dttp), mitochondrial | dTDP [cytosol] + dTTP [mitochondria] ⇌ dTDP [mitochondria] + dTTP [cytosol] | several | - | CRv4_Au5.s19.g8092.t1 | -
ETOHtm: ethanol transport to mitochondria (diffusion) | Ethanol [cytosol] ⇌ Ethanol [mitochondria] | several | - | - | -
FA40COAtm: butanoyl-CoA transport (mitochondria) | Butanoyl-CoA [cytosol] ⇌ Butanoyl-CoA [mitochondria] | several | - | - | -
FADH2tm: FADH2 transport, mitochondria | Flavin adenine dinucleotide reduced [cytosol] ⇌ Flavin adenine dinucleotide reduced [mitochondria] | several | - | - | -
FADtm: FAD transport by free diffusion, mitochondria | Flavin adenine dinucleotide oxidized [cytosol] ⇌ Flavin adenine dinucleotide oxidized [mitochondria] | several | - | - | -
FORtmi: formate transport out via proton symport, mitochondrial | Formate [mitochondria] + H+ [mitochondria] → Formate [cytosol] + H+ [cytosol] | several | - | CRv4_Au5.s1.g1213.t1 or CRv4_Au5.s3.g11354.t1 or CRv4_Au5.s7.g14150.t1 | -
FRDPtm: farnesyl pyrophosphate transport, mitochondria | trans,trans-Farnesyl diphosphate [cytosol] ⇌ trans,trans-Farnesyl diphosphate [mitochondria] | several | - | - | -
GLNtm: Vacuolar amino acid transporter (gln-L), mitochondrial | L-Glutamine [cytosol] + H+ [cytosol] → L-Glutamine [mitochondria] + H+ [mitochondria] | several | - | CRv4_Au5.s13.g4507.t1 | -
GLYCLTtm: glycolate transport, mitochondria | Glycolate [cytosol] ⇌ Glycolate [mitochondria] | several | - | - | -
GLYNA1tm: Neutral amino acid transporter (gly), mitochondrial | Glycine [cytosol] + Sodium [cytosol] ⇌ Glycine [mitochondria] + Sodium [mitochondria] | several | - | CRv4_Au5.s2.g9042.t1 | -
GLYtm: Amino acid transporter (gly), mitochondrial | Glycine [cytosol] + H+ [cytosol] ⇌ Glycine [mitochondria] + H+ [mitochondria] | several | - | CRv4_Au5.s1.g1788.t1 or CRv4_Au5.s7.g14019.t1 | -
GMPtm: GMP transport, mitochondria | GMP [cytosol] ⇌ GMP [mitochondria] + H+ [mitochondria] | several | - | - | -
H2O2tm: hydrogen peroxide transport via diffusion, mitochondria | Hydrogen peroxide [cytosol] ⇌ Hydrogen peroxide [mitochondria] | several | - | - | -
H2Otm: H2O transport, mitochondrial | H2O [cytosol] ⇌ H2O [mitochondria] | several | - | CRv4_Au5.s12.g4049.t1 or CRv4_Au5.s17.g7269.t1 | -
H2tm: hydrogen transport, mitochondria | H2 [cytosol] ⇌ H2 [mitochondria] | several | - | - | -
HCO3(h)tmi: hco3 transport, mitochondria | H+ [cytosol] + Bicarbonate [cytosol] → H+ [mitochondria] + Bicarbonate [mitochondria] | several | - | - | -
HCYStm: homocysteine transport, mitochondria | L-Homocysteine [cytosol] ⇌ L-Homocysteine [mitochondria] | several | - | - | -
HMGCOAtm: Hydroxymethylglutaryl-CoA reversible mitochondrial transport | Hydroxymethylglutaryl-CoA [cytosol] ⇌ Hydroxymethylglutaryl-CoA [mitochondria] | several | - | - | -
ILEtm: Vacuolar amino acid transporter (ile-L), mitochondrial | H+ [cytosol] + L-Isoleucine [cytosol] ⇌ H+ [mitochondria] + L-Isoleucine [mitochondria] | several | - | CRv4_Au5.s13.g4507.t1 | -
LEUtm: Vacuolar amino acid transporter (leu-L), mitochondrial | H+ [cytosol] + L-Leucine [cytosol] ⇌ H+ [mitochondria] + L-Leucine [mitochondria] | several | - | CRv4_Au5.s13.g4507.t1 | -
METHFtm: 5,10-Methenyltetrahydrofolate uptake carrier, mitochondria | H+ [cytosol] + 5,10-Methenyltetrahydrofolate [cytosol] ⇌ H+ [mitochondria] + 5,10-Methenyltetrahydrofolate [mitochondria] | several | - | CRv4_Au5.s1.g1126.t1 | -
METtm: methionine transport, mitochondria | L-Methionine [cytosol] ⇌ L-Methionine [mitochondria] | several | - | - | -
MLTHFtm: 5,10-Methylenetetrahydrofolate uptake carrier, mitochondria | H+ [cytosol] + 5,10-Methylenetetrahydrofolate [cytosol] ⇌ H+ [mitochondria] + 5,10-Methylenetetrahydrofolate [mitochondria] | several | - | CRv4_Au5.s1.g1126.t1 | -
NA1ATPasem: Na+-translocating F-type ATPase, mitochondrial | ATP [mitochondria] + H2O [mitochondria] + Sodium [mitochondria] → ADP [mitochondria] + H+ [mitochondria] + Sodium [cytosol] + Phosphate [mitochondria] | several | 3.6.3.15, 3.6.3.7 | (CRv4_Au5.s17.g7007.t1 and CRv4_Au5.s10.g33.t1) or (CRv4_Au5.s17.g7007.t1 and CRv4_Au5.s2.g9136.t1) | -
NA1Htm: Na+/H+ antiporter, mitochondrial | H+ [mitochondria] + Sodium [cytosol] ⇌ H+ [cytosol] + Sodium [mitochondria] | several | - | CRv4_Au5.s16.g6479.t1 or CRv4_Au5.s2.g9429.t1 | -
NA1tm: Voltage-sensitive Na+ channel, mitochondrial | Sodium [cytosol] ⇌ Sodium [mitochondria] | several | - | CRv4_Au5.s16.g6362.t1 | -
NADHtm: nadh transport, mitochondrial | Nicotinamide adenine dinucleotide - reduced [cytosol] → Nicotinamide adenine dinucleotide - reduced [mitochondria] | several | - | - | -
NADtm: nad transport, mitochondrial | Nicotinamide adenine dinucleotide [cytosol] ⇌ Nicotinamide adenine dinucleotide [mitochondria] | several | - | - | -
NH4tm: ammonia transport, mitochondria | H+ [cytosol] + Ammonium [cytosol] ⇌ H+ [mitochondria] + Ammonium [mitochondria] | several | - | - | -
O2tmr: O2 transport (diffusion) | O2 [cytosol] ⇌ O2 [mitochondria] | several | - | - | -
OAAICITtm: Dicarboxylate/tricarboxylate carrier (oaa:icit), mitochondrial | Isocitrate [mitochondria] + Oxaloacetate [cytosol] ⇌ Isocitrate [cytosol] + Oxaloacetate [mitochondria] | several | - | CRv4_Au5.s16.g6506.t1 | -
AKGICITtm: Dicarboxylate/tricarboxylate carrier (akg:icit), mitochondrial | 2-Oxoglutarate [cytosol] + Isocitrate [mitochondria] ⇌ 2-Oxoglutarate [mitochondria] + Isocitrate [cytosol] | several | - | CRv4_Au5.s16.g6506.t1 | -
AKG(na)tm: 2-oxoglutarate transport to mitochondriat by sodium-ion symport | 2-Oxoglutarate [cytosol] + Sodium [cytosol] ⇌ 2-Oxoglutarate [mitochondria] + Sodium [mitochondria] | several | - | - | -
AKGCITtm: Dicarboxylate/tricarboxylate carrier (akg:cit), mitochondrial | 2-Oxoglutarate [cytosol] + Citrate [mitochondria] ⇌ 2-Oxoglutarate [mitochondria] + Citrate [cytosol] | several | - | CRv4_Au5.s16.g6506.t1 | -
MALAKGtm: Dicarboxylate/tricarboxylate carrier (mal:akg), mitochondrial | 2-Oxoglutarate [mitochondria] + L-Malate [cytosol] ⇌ 2-Oxoglutarate [cytosol] + L-Malate [mitochondria] | several | - | CRv4_Au5.s16.g6506.t1 | -
OAAAKGtm: Dicarboxylate/tricarboxylate carrier (oaa:akg), mitochondrial | 2-Oxoglutarate [mitochondria] + Oxaloacetate [cytosol] ⇌ 2-Oxoglutarate [cytosol] + Oxaloacetate [mitochondria] | several | - | CRv4_Au5.s16.g6506.t1 | -
MALOAAtm: Dicarboxylate/tricarboxylate carrier (mal:oaa), mitochondrial | L-Malate [mitochondria] + Oxaloacetate [cytosol] ⇌ L-Malate [cytosol] + Oxaloacetate [mitochondria] | several | - | CRv4_Au5.s16.g6506.t1 | -
DICtm: dicarboxylate transport, mitochondrial | L-Malate [cytosol] + Succinate [mitochondria] ⇌ L-Malate [mitochondria] + Succinate [cytosol] | several | - | - | -
MAL(na)tm: L-malate transport to mitochondria by sodium-ion symport | L-Malate [cytosol] + Sodium [cytosol] ⇌ L-Malate [mitochondria] + Sodium [mitochondria] | several | - | - | -
MALCITtm: Dicarboxylate/tricarboxylate carrier (mal:cit), mitochondrial | Citrate [mitochondria] + L-Malate [cytosol] ⇌ Citrate [cytosol] + L-Malate [mitochondria] | several | - | CRv4_Au5.s16.g6506.t1 | -
CITICITtm: Dicarboxylate/tricarboxylate carrier (cit:icit), mitochondrial | Citrate [cytosol] + Isocitrate [mitochondria] ⇌ Citrate [mitochondria] + Isocitrate [cytosol] | several | - | CRv4_Au5.s16.g6506.t1 | -
OAACITtm: Dicarboxylate/tricarboxylate carrier (oaa:cit), mitochondrial | Citrate [mitochondria] + Oxaloacetate [cytosol] ⇌ Citrate [cytosol] + Oxaloacetate [mitochondria] | several | - | CRv4_Au5.s16.g6506.t1 | -
MALICITtm: Dicarboxylate/tricarboxylate carrier (mal:icit), mitochondrial | Isocitrate [mitochondria] + L-Malate [cytosol] ⇌ Isocitrate [cytosol] + L-Malate [mitochondria] | several | - | CRv4_Au5.s16.g6506.t1 | -
SUCFUMtmr: Succinate/fumarate antiporter, mitochondrial | Fumarate [mitochondria] + Succinate [cytosol] ⇌ Fumarate [cytosol] + Succinate [mitochondria] | several | - | CRv4_Au5.s6.g12602.t1 | -
PHEMEtm: protoheme transport (mitochondria) | Protoheme [cytosol] ⇌ Protoheme [mitochondria] | several | - | - | -
PIcm: Phosphate carrier, mitochondrial | Phosphate [cytosol] ⇌ Phosphate [mitochondria] | several | - | CRv4_Au5.s3.g10596.t1 | -
PINA1tm: Pi:Na+ symporter, mitochondrial | Sodium [cytosol] + Phosphate [cytosol] ⇌ Sodium [mitochondria] + Phosphate [mitochondria] | several | - | CRv4_Au5.s1.g2299.t1 or CRv4_Au5.s12.g2868.t1 or CRv4_Au5.s12.g2906.t1 or CRv4_Au5.s2.g9693.t1 or CRv4_Au5.s2.g9695.t1 or CRv4_Au5.s26.g9996.t1 or CRv4_Au5.s26.g9997.t1 | -
PItm: phosphate transport, mitochondrial | H+ [cytosol] + Phosphate [cytosol] ⇌ H+ [mitochondria] + Phosphate [mitochondria] | several | - | CRv4_Au5.s16.g6787.t1 or CRv4_Au5.s16.g6789.t1 or CRv4_Au5.s2.g8307.t1 or CRv4_Au5.s2.g9694.t1 | -
PMTCOAtm: palmitoyl-CoA transport (mitochondria) | Palmitoyl-CoA (n-C16:0CoA) [mitochondria] ⇌ Palmitoyl-CoA (n-C16:0CoA) [cytosol] | several | - | - | -
PNTORtm: pantothentate transport, mitochondria | (R)-Pantothenate [cytosol] ⇌ (R)-Pantothenate [mitochondria] | several | - | - | -
PPAtm: propanoate transport, mitochondria | Propionate (n-C3:0) [cytosol] ⇌ Propionate (n-C3:0) [mitochondria] | several | - | - | -
PPCOAtm: propanoyl-CoA transport, mitochondria | Propanoyl-CoA [cytosol] ⇌ Propanoyl-CoA [mitochondria] | several | - | - | -
PRONA1tm: Proline/Na+ symporter, mitochondrial | Sodium [cytosol] + L-Proline [cytosol] ⇌ Sodium [mitochondria] + L-Proline [mitochondria] | several | - | CRv4_Au5.s2.g9042.t1 or CRv4_Au5.s6.g12862.t1 | -
PROtm: Proline/H+ symporter, mitochondrial | H+ [cytosol] + L-Proline [cytosol] ⇌ H+ [mitochondria] + L-Proline [mitochondria] | several | - | CRv4_Au5.s2.g9042.t1 or CRv4_Au5.s6.g12862.t1 | -
PTRCtmi: putrecine:proton symporter (irreversible), mitochondria | H+ [cytosol] + Putrescine [cytosol] → H+ [mitochondria] + Putrescine [mitochondria] | several | - | CRv4_Au5.s6.g13244.t1 | -
PYRtm: pyruvate transport by free diffusion, mitochondrial | Pyruvate [cytosol] ⇌ Pyruvate [mitochondria] | several | - | - | -
SELTtm: Selenite transport via diffusion, mitochondria | Selenite [cytosol] ⇌ Selenite [mitochondria] | several | - | - | -
SERNA1tm: Neutral amino acid transporter (ser-L), mitochondrial | Sodium [cytosol] + L-Serine [cytosol] ⇌ Sodium [mitochondria] + L-Serine [mitochondria] | several | - | CRv4_Au5.s2.g9042.t1 | -
SERtm: Amino acid transporter (ser-L), mitochondrial | H+ [cytosol] + L-Serine [cytosol] ⇌ H+ [mitochondria] + L-Serine [mitochondria] | several | - | CRv4_Au5.s1.g1788.t1 or CRv4_Au5.s7.g14019.t1 | -
SO4NA1tm: Sulfate:Na+ symporter, mitochondrial | Sodium [cytosol] + Sulfate [cytosol] ⇌ Sodium [mitochondria] + Sulfate [mitochondria] | several | - | CRv4_Au5.s10.g542.t1 or CRv4_Au5.s10.g542.t2 or CRv4_Au5.s12.g3125.t1 | -
SPMDtmi: spermidine:proton symporter (irreversible), mitochondria | H+ [cytosol] + Spermidine [cytosol] → H+ [mitochondria] + Spermidine [mitochondria] | several | - | CRv4_Au5.s6.g13244.t1 | -
SPMDtmr: spermidine:proton antiporter (reversible), mitochondria | H+ [mitochondria] + Spermidine [cytosol] ⇌ H+ [cytosol] + Spermidine [mitochondria] | several | - | CRv4_Au5.s11.g2503.t1 | -
THFtm: Tetrahydrofolate uptake carrier, mitochondria | H+ [cytosol] + 5,6,7,8-Tetrahydrofolate [cytosol] ⇌ H+ [mitochondria] + 5,6,7,8-Tetrahydrofolate [mitochondria] | several | - | CRv4_Au5.s1.g1126.t1 | -
THRNA1tm: Neutral amino acid transporter (thr-L), mitochondrial | Sodium [cytosol] + L-Threonine [cytosol] ⇌ Sodium [mitochondria] + L-Threonine [mitochondria] | several | - | CRv4_Au5.s2.g9042.t1 | -
THRtm: Amino acid transporter (thr-L), mitochondrial | H+ [cytosol] + L-Threonine [cytosol] ⇌ H+ [mitochondria] + L-Threonine [mitochondria] | several | - | CRv4_Au5.s1.g1788.t1 or CRv4_Au5.s7.g14019.t1 | -
TSULtm: Thiosulfate porter, mitochondria | ATP [cytosol] + H2O [cytosol] + Thiosulfate [cytosol] → ADP [cytosol] + H+ [cytosol] + Phosphate [cytosol] + Thiosulfate [mitochondria] | several | 3.6.3.25 | (CRv4_Au5.s6.g12536.t1 and CRv4_Au5.s7.g14404.t1) or (CRv4_Au5.s6.g12536.t1 and CRv4_Au5.s14.g5398.t1) or (CRv4_Au5.s6.g12536.t1 and CRv4_Au5.s6.g12873.t1) | -
TYRtm: Tyrosine permease, mitochondrial | H+ [cytosol] + L-Tyrosine [cytosol] ⇌ H+ [mitochondria] + L-Tyrosine [mitochondria] | several | - | CRv4_Au5.s13.g4507.t1 | -
UDPtm: udp intracellular transport, mitochondria | UDP [cytosol] ⇌ UDP [mitochondria] | several | - | - | -
URATEtm: Urate permease, mitochondrial | H+ [cytosol] + Urate [cytosol] ⇌ H+ [mitochondria] + Urate [mitochondria] | several | - | CRv4_Au5.s10.g312.t1 or CRv4_Au5.s10.g313.t1 or CRv4_Au5.s10.g494.t1 or CRv4_Au5.s10.g498.t2 | -
UREAtm: Urea active transporter, mitochondrial | Sodium [cytosol] + Urea [cytosol] ⇌ Sodium [mitochondria] + Urea [mitochondria] | several | - | CRv4_Au5.s17.g7115.t1 or CRv4_Au5.s8.g14669.t1 or CRv4_Au5.s8.g14670.t1 | -
UTPtm: utp transport, mitochondria | UTP [cytosol] ⇌ UTP [mitochondria] | several | - | - | -
VALtm: Amino acid transporter (val-L), mitochondrial | H+ [cytosol] + L-Valine [cytosol] ⇌ H+ [mitochondria] + L-Valine [mitochondria] | several | - | CRv4_Au5.s1.g1788.t1 or CRv4_Au5.s7.g14019.t1 | -
ARG-Ltm: arginine transport, mitochondria | L-Arginine [cytosol] ⇌ L-Arginine [mitochondria] | several | - | - | -
ORNtm: mitochondrial basic amino acid transporter, orn for arg-L | L-Arginine [mitochondria] + L-Ornithine [cytosol] ⇌ L-Arginine [cytosol] + L-Ornithine [mitochondria] | several | - | CRv4_Au5.s20.g8200.t1 | -
GLU4ABUTtmi: Glutamate:gamma-aminobutyrate antiporter, mitochondrial irreversible | 4-Aminobutanoate [cytosol] + L-Glutamate [mitochondria] → 4-Aminobutanoate [mitochondria] + L-Glutamate [cytosol] | several | - | CRv4_Au5.s6.g13244.t1 | -
GLUNA1tm: Glutamate:Na+ symporter, mitochondrial | L-Glutamate [cytosol] + Sodium [cytosol] ⇌ L-Glutamate [mitochondria] + Sodium [mitochondria] | several | - | CRv4_Au5.s10.g767.t1 | -
GLUtm: Amino acid transporter (glu-L), mitochondrial | L-Glutamate [cytosol] + H+ [cytosol] ⇌ L-Glutamate [mitochondria] + H+ [mitochondria] | several | - | CRv4_Au5.s6.g12686.t1 | -